Path2Models BMID000000141204: Citrate cycle (TCA cycle)
Organism: Staphylococcus epidermidis (strain ATCC 35984 / RP62A)
26 reactions and 44 genes.
The model assigns no subsystems; reactions are grouped by the KEGG pathway of their KEGG reaction, so a group may be only a fragment of its pathway. Arrows are two-way because the pipeline did not curate directions.

reaction | equation | compartment | EC | gene rule | PMID
MNXR5404_i: oxalosuccinate carboxy-lyase (2-oxoglutarate-forming) | H(+) + oxalatosuccinate(3-) ⇌ CO(2) + 2-oxoglutarate | intracellular | 1.1.1.41, 1.1.1.42, 4.1.1.- | SERP1257 | -
MNXR3972_i: 2-oxoglutarate:ferredoxin oxidoreductase (decarboxylating) | 2 H(+) + CO(2) + 2 reduced ferredoxin + succinyl-CoA(5-) ⇌ CoA + 2 oxidized ferredoxin + 2-oxoglutarate | intracellular | 1.2.7.3 | SERP0856 or SERP0857 or SERP0683 or SERP0985 or SERP0986 or SERP1079 or SERP2327 | -
MNXR59171_i: R00621 | 2 H(+) + 2-oxoglutarate + Thiamine diphosphate ⇌ CO(2) + 3-Carboxy-1-hydroxypropyl-ThPP | intracellular | 1.2.4.2 | SERP0986 or SERP0683 or SERP0856 or SERP0857 or SERP0985 or SERP1079 or SERP2327 | -
MNXR59473_i: R03316 | [Dihydrolipoyllysine-residue succinyltransferase] S-succinyldihydrolipoyllysine + Thiamine diphosphate ⇌ 3-Carboxy-1-hydroxypropyl-ThPP + Enzyme N6-(lipoyl)lysine | intracellular | 1.2.4.2 | SERP0986 or SERP0683 or SERP0856 or SERP0857 or SERP0985 or SERP1079 or SERP2327 | -
MNXR59470_i: R03270 | H(+) + [Dihydrolipoyllysine-residue acetyltransferase] S-acetyldihydrolipoyllysine + Thiamine diphosphate ⇌ 2-Hydroxyethyl-ThPP + Enzyme N6-(lipoyl)lysine | intracellular | 1.2.4.1 | SERP0680 or SERP0681 or SERP2325 or SERP2326 or SERP0682 or SERP0683 or SERP1079 or SERP2324 or SERP2327 | -
MNXR59103_i: pyruvate:thiamin diphosphate acetaldehydetransferase (decarboxylating) | H(+) + H(+) + pyruvate + Thiamine diphosphate ⇌ CO(2) + 2-Hydroxyethyl-ThPP | intracellular | 1.2.4.1, 2.2.1.6, 4.1.1.1 | SERP0680 or SERP0681 or SERP2325 or SERP2326 or SERP1666 or SERP1667 or SERP2155 or SERP0682 or SERP0683 or SERP1079 or SERP2324 or SERP2327 or MetaCyc_GJJB_705_MONOMER or MetaCyc_GJJB_706_MONOMER or MetaCyc_GJJB_1104_MONOMER or MetaCyc_GJJB_1105_MONOMER | -
MNXR4383_i: ATP:oxaloacetate carboxy-lyase (transphosphorylating;phosphoenolpyruvate-forming) | CO(2) + ADP + phosphoenolpyruvate ⇌ ATP + oxaloacetate | intracellular | 4.1.1.49 | SERP1353 or MetaCyc_GJJB_1380_MONOMER | -
MNXR1298_i: acetyl-CoA:oxaloacetate C-acetyltransferase (thioester-hydrolysing) | H2O + acetyl-CoA(4-) + oxaloacetate ⇌ H(+) + CoA + citrate | intracellular | 2.3.3.1, 2.3.3.3, 4.1.3.7 | SERP1258 or MetaCyc_GJJB_1285_MONOMER | -
MNXR443_i: citrate hydro-lyase (cis-aconitate-forming) | H2O + cis-aconitate(3-) ⇌ citrate | intracellular | 4.2.1.3, 4.2.1.4 | SERP0921 or MetaCyc_GJJB_947_MONOMER | -
MNXR389_i: acetyl-CoA:oxaloacetate C-acetyltransferase [(pro-S)-carboxymethyl-forming, ADP-phosphorylating] | CoA + citrate + ATP ⇌ acetyl-CoA(4-) + oxaloacetate + ADP + phosphate | intracellular | 2.3.3.8, 4.1.3.6 | SERP1258 | -
MNXR15075_i: acetyl-CoA:enzyme N6-(dihydrolipoyl)lysine S-acetyltransferase | dihydrolipoylprotein + acetyl-CoA(4-) ⇌ CoA + [Dihydrolipoyllysine-residue acetyltransferase] S-acetyldihydrolipoyllysine | intracellular | 2.3.1.12 | SERP0682 or SERP2324 or SERP0680 or SERP0681 or SERP0683 or SERP1079 or SERP2325 or SERP2326 or SERP2327 | -
MNXR56605_i: pyruvate:ferredoxin 2-oxidoreductase (CoA-acetylating) | H(+) + CO(2) + reduced ferredoxin + acetyl-CoA(4-) ⇌ CoA + oxidized ferredoxin + pyruvate | intracellular | 1.2.7.-, 1.2.7.1 | SERP0680 or SERP0681 or SERP0682 or SERP0683 or SERP1079 or SERP2324 or SERP2325 or SERP2326 or SERP2327 or SERP2366 or MetaCyc_GJJB_882_MONOMER | -
MNXR4112_i: Pyruvate:carbon-dioxide ligase (ADP-forming) | pyruvate + ATP + bicarbonate ⇌ H(+) + oxaloacetate + ADP + phosphate | intracellular | 6.4.1.1 | SERP0704 or MetaCyc_GJJB_729_MONOMER | -
MNXR3464_i: (S)-malate:NAD+ oxidoreductase | H(+) + NADH(2-) + oxaloacetate ⇌ NAD(+) + (S)-malate | intracellular | 1.1.1.299, 1.1.1.37, 1.1.1.38 | SERP0347 or MetaCyc_GJJB_367_MONOMER | -
MNXR2338_i: (S)-malate hydro-lyase (fumarate-forming) | H2O + fumarate(2-) ⇌ (S)-malate | intracellular | 4.2.1.2 | SERP1387 or MetaCyc_GJJB_1422_MONOMER | -
MNXR60456_i: enzyme N6-(dihydrolipoyl)lysine:NAD+ oxidoreductase | H(+) + NADH(2-) + Enzyme N6-(lipoyl)lysine ⇌ dihydrolipoylprotein + NAD(+) | intracellular | 1.8.1.4 | SERP0683 or SERP1079 or SERP2327 or SERP0856 or SERP0857 or SERP0985 or SERP0986 or SERP1076 or SERP1077 or SERP1078 or SERP0680 or SERP0681 or SERP0682 or SERP2324 or SERP2325 or SERP2326 | -
MNXR15076_i: succinyl-CoA:enzyme N6-(dihydrolipoyl)lysine S-succinyltransferase | dihydrolipoylprotein + succinyl-CoA(5-) ⇌ CoA + [Dihydrolipoyllysine-residue succinyltransferase] S-succinyldihydrolipoyllysine | intracellular | 2.3.1.61 | SERP0985 or SERP0683 or SERP0856 or SERP0857 or SERP0986 or SERP1079 or SERP2327 | -
MNXR31728_i: Isocitrate:NAD+ oxidoreductase (decarboxylating) | NAD(+) + isocitrate(3-) ⇌ NADH(2-) + CO(2) + 2-oxoglutarate | intracellular | 1.1.1.286, 1.1.1.41 | SERP1257 | -
MNXR55831_i: GTP:oxaloacetate carboxy-lyase (adding GTP;phosphoenolpyruvate-forming) | H(+) + oxaloacetate + GTP ⇌ CO(2) + GDP(2-) + phosphoenolpyruvate | intracellular | 4.1.1.32 | SERP1353 | -
MNXR57656_i: ITP:oxaloacetate carboxy-lyase (adding ITP; phosphoenolpyruvate-forming) | H(+) + CO(2) + phosphoenolpyruvate + IDP ⇌ ITP(3-) + oxaloacetate | intracellular | 4.1.1.32, 4.1.1.49 | SERP1353 | -
MNXR59181_i: Succinate:CoA ligase (IDP-forming) | H(+) + phosphate + IDP + succinyl-CoA(5-) ⇌ CoA + succinate(2-) + ITP(3-) | intracellular | 6.2.1.4 | SERP0813 or SERP0814 | -
MNXR4958_i: Succinate:CoA ligase (ADP-forming) | ADP + phosphate + succinyl-CoA(5-) ⇌ CoA + succinate(2-) + ATP | intracellular | 6.2.1.4, 6.2.1.5 | SERP0813 or SERP0814 | -
MNXR55927_i: Succinate:CoA ligase (GDP-forming) | H(+) + CoA + succinate(2-) + GTP ⇌ GDP(2-) + phosphate + succinyl-CoA(5-) | intracellular | 6.2.1.4 | SERP0813 or SERP0814 | -
MNXR35686_i: Succinate:ubiquinone oxidoreductase | succinate(2-) + Ubiquinone ⇌ Ubiquinol + fumarate(2-) | intracellular | 1.3.5.1 | SERP0730 or SERP0731 or SERP0732 or SERP2381 | -
MNXR35657_i: Isocitrate:NADP+ oxidoreductase | H(+) + oxalatosuccinate(3-) + NADPH ⇌ NADP(+) + isocitrate(3-) | intracellular | 1.1.1.42 | SERP1257 | -
MNXR30609_i: isocitrate hydro-lyase (cis-aconitate-forming) | H2O + cis-aconitate(3-) ⇌ isocitrate(3-) | intracellular | 4.2.1.3 | SERP0921 | -